A KEGG organism pathway
Organism: Vreelandella sp. F11 (Prokaryotes > Bacteria > other Gammaproteobacteria > Vreelandella)
The steps and any description are KEGG's general ones. This genome's genes are matched to them by orthology.
Only part of this genome's gene assignments is listed here.

Reaction sequence 1:
1. Benzoate => (1R,6S)-1,6-Dihydroxycyclohexa-2,4-diene-1-carboxylate. Benzoate + NADH + H+ + Oxygen <=> (1R,6S)-1,6-Dihydroxycyclohexa-2,4-diene-1-carboxylate + NAD+ (R05621, EC 1.14.12.10). Catalysed by benzoate/toluate 1,2-dioxygenase subunit beta: benB (ACFIOZ_21250); benzoate/toluate 1,2-dioxygenase reductase component: benC (ACFIOZ_21245).
2. (1R,6S)-1,6-Dihydroxycyclohexa-2,4-diene-1-carboxylate => Catechol. (1R,6S)-1,6-Dihydroxycyclohexa-2,4-diene-1-carboxylate + NAD+ <=> Catechol + NADH + CO2 + H+ (R00813, EC 1.3.1.25). Catalysed by dihydroxycyclohexadiene carboxylate dehydrogenase: benD (ACFIOZ_21240).
3. New starting compound: Toluate => cis-1,2-Dihydroxy-4-methylcyclohexa-3,5-diene-1-carboxylate. Toluate + Oxygen + NADH + H+ <=> cis-1,2-Dihydroxy-4-methylcyclohexa-3,5-diene-1-carboxylate + NAD+ (R05290, EC 1.14.12.-). Catalysed by benzoate/toluate 1,2-dioxygenase subunit beta: benB; benzoate/toluate 1,2-dioxygenase reductase component: benC.
4. cis-1,2-Dihydroxy-4-methylcyclohexa-3,5-diene-1-carboxylate => 4-Methylcatechol. cis-1,2-Dihydroxy-4-methylcyclohexa-3,5-diene-1-carboxylate + NAD+ <=> 4-Methylcatechol + CO2 + NADH + H+ (R05292, EC 1.3.1.67). Catalysed by dihydroxycyclohexadiene carboxylate dehydrogenase: benD.
5. New starting compound: o-Toluate => 1,2-Dihydroxy-6-methylcyclohexa-3,5-dienecarboxylate. o-Toluate + Oxygen + NADH + H+ <=> 1,2-Dihydroxy-6-methylcyclohexa-3,5-dienecarboxylate + NAD+ (R05428, EC 1.14.12.-). Catalysed by benzoate/toluate 1,2-dioxygenase subunit beta: benB; benzoate/toluate 1,2-dioxygenase reductase component: benC.
6. 1,2-Dihydroxy-6-methylcyclohexa-3,5-dienecarboxylate => 2,3-Dihydroxytoluene. 1,2-Dihydroxy-6-methylcyclohexa-3,5-dienecarboxylate + NAD+ <=> 2,3-Dihydroxytoluene + NADH + CO2 + H+ (R05314, EC 1.3.1.68). Catalysed by dihydroxycyclohexadiene carboxylate dehydrogenase: benD.
7. New starting compound: m-Methylbenzoate => 1,6-Dihydroxy-5-methylcyclohexa-2,4-dienecarboxylate. m-Methylbenzoate + NADH + Oxygen + H+ <=> 1,6-Dihydroxy-5-methylcyclohexa-2,4-dienecarboxylate + NAD+ (R05665, EC 1.14.12.-). Catalysed by benzoate/toluate 1,2-dioxygenase subunit beta: benB; benzoate/toluate 1,2-dioxygenase reductase component: benC.
8. 1,6-Dihydroxy-5-methylcyclohexa-2,4-dienecarboxylate => 2,3-Dihydroxytoluene. 1,6-Dihydroxy-5-methylcyclohexa-2,4-dienecarboxylate + NAD+ <=> 2,3-Dihydroxytoluene + CO2 + NADH + H+ (R05309, EC 1.3.1.-). Catalysed by dihydroxycyclohexadiene carboxylate dehydrogenase: benD.

Reaction sequence 2 (genes listed for only part of it):
1. Catechol => cis,cis-Muconate. Catechol + Oxygen <=> cis,cis-Muconate (R00817, EC 1.13.11.1). Catalysed by catechol 1,2-dioxygenase: catA (ACFIOZ_21230), catA (ACFIOZ_21260).
2. cis,cis-Muconate => (S)-5-Oxo-2,5-dihydrofuran-2-acetate. Reaction R06989.
3. (S)-5-Oxo-2,5-dihydrofuran-2-acetate <=> 2-Oxo-2,3-dihydrofuran-5-acetate (R06990, EC 5.3.3.4). Catalysed by muconolactone D-isomerase: catC (ACFIOZ_21265).
4. 2-Oxo-2,3-dihydrofuran-5-acetate => 3-Oxoadipate. Reaction R02991.

Further reactions:
- 4-Methylcatechol => 3-Methyl-cis,cis-hexadienedioate. 4-Methylcatechol + Oxygen <=> 3-Methyl-cis,cis-hexadienedioate (R05299, EC 1.13.11.1). Catalysed by catechol 1,2-dioxygenase: catA.
- Toluate => cis-1,2-Dihydroxy-4-methylcyclohexa-3,5-diene-1-carboxylate. Toluate + Oxygen + NADPH + H+ <=> cis-1,2-Dihydroxy-4-methylcyclohexa-3,5-diene-1-carboxylate + NADP+ (R05291, EC 1.14.12.-). Catalysed by benzoate/toluate 1,2-dioxygenase subunit beta: benB; benzoate/toluate 1,2-dioxygenase reductase component: benC.
- cis-1,2-Dihydroxy-4-methylcyclohexa-3,5-diene-1-carboxylate => 4-Methylcatechol. cis-1,2-Dihydroxy-4-methylcyclohexa-3,5-diene-1-carboxylate + NADP+ <=> 4-Methylcatechol + CO2 + NADPH + H+ (R05293, EC 1.3.1.67). Catalysed by dihydroxycyclohexadiene carboxylate dehydrogenase: benD.
- 3,4-Dihydroxybenzoate => 3-Carboxy-cis,cis-muconate. 3,4-Dihydroxybenzoate + Oxygen <=> 3-Carboxy-cis,cis-muconate (R01631, EC 1.13.11.3). Catalysed by protocatechuate 3,4-dioxygenase, alpha subunit: pcaG (ACFIOZ_21450); protocatechuate 3,4-dioxygenase, beta subunit: pcaH (ACFIOZ_21455).
- 4-Hydroxybenzoate => 3,4-Dihydroxybenzoate. 4-Hydroxybenzoate + Oxygen + NADPH + H+ <=> 3,4-Dihydroxybenzoate + NADP+ + H2O (R01298, EC 1.14.13.2). Catalysed by p-hydroxybenzoate 3-monooxygenase: pobA (ACFIOZ_21295).
- Benzoate => (1R,6S)-1,6-Dihydroxycyclohexa-2,4-diene-1-carboxylate. Benzoate + NADPH + H+ + Oxygen <=> (1R,6S)-1,6-Dihydroxycyclohexa-2,4-diene-1-carboxylate + NADP+ (R05622, EC 1.14.12.10). Catalysed by benzoate/toluate 1,2-dioxygenase subunit beta: benB; benzoate/toluate 1,2-dioxygenase reductase component: benC.
- Salicylate => Catechol. Salicylate + Oxygen + NADH + H+ <=> Catechol + CO2 + NAD+ + H2O (R00818, EC 1.14.13.1). Catalysed by salicylate hydroxylase: salA (ACFIOZ_21275).
- 1-Hydroxy-2-naphthoate => Naphthalene-1,2-diol. 1-Hydroxy-2-naphthoate + NADH + H+ + Oxygen <=> Naphthalene-1,2-diol + CO2 + NAD+ + H2O (R05632, EC 1.14.13.1). Catalysed by salicylate hydroxylase: salA.
- 3-Methylsalicylate => 2,3-Dihydroxytoluene. 3-Methylsalicylate + Oxygen + NADH + H+ <=> 2,3-Dihydroxytoluene + NAD+ + CO2 + H2O (R06915, EC 1.14.13.1). Catalysed by salicylate hydroxylase: salA.
- 1-Hydroxymethylnaphthalene => 1-Naphthaldehyde. 1-Hydroxymethylnaphthalene + NAD+ <=> 1-Naphthaldehyde + NADH + H+ (R06917, EC 1.1.1.1). Catalysed by S-(hydroxymethyl)glutathione dehydrogenase / alcohol dehydrogenase: ACFIOZ_04290; alcohol dehydrogenase, propanol-preferring: adhP (ACFIOZ_16510).
- (2-Naphthyl)methanol => 2-Naphthaldehyde. (2-Naphthyl)methanol + NAD+ <=> 2-Naphthaldehyde + NADH + H+ (R06927, EC 1.1.1.1). Catalysed by S-(hydroxymethyl)glutathione dehydrogenase / alcohol dehydrogenase: ACFIOZ_04290; alcohol dehydrogenase, propanol-preferring: adhP.
- 2-Fluorobenzoate => 6-Fluorocyclohexadiene-cis,cis-1,2-diol-1-carboxylate. 2-Fluorobenzoate + NADH + H+ + Oxygen <=> 6-Fluorocyclohexadiene-cis,cis-1,2-diol-1-carboxylate + NAD+ (R08101, EC 1.14.12.10). Catalysed by benzoate/toluate 1,2-dioxygenase subunit beta: benB; benzoate/toluate 1,2-dioxygenase reductase component: benC.
- 3-Fluorobenzoate => 5-Fluorocyclohexadiene-cis,cis-1,2-diol-1-carboxylate. 3-Fluorobenzoate + NADH + H+ + Oxygen <=> 5-Fluorocyclohexadiene-cis,cis-1,2-diol-1-carboxylate + NAD+ (R08109, EC 1.14.12.10). Catalysed by benzoate/toluate 1,2-dioxygenase subunit beta: benB; benzoate/toluate 1,2-dioxygenase reductase component: benC.
- 5-Fluorocyclohexadiene-cis,cis-1,2-diol-1-carboxylate => 4-Fluorocatechol. 5-Fluorocyclohexadiene-cis,cis-1,2-diol-1-carboxylate + NAD+ <=> 4-Fluorocatechol + NADH + CO2 + H+ (R08112, EC 1.3.1.25). Catalysed by dihydroxycyclohexadiene carboxylate dehydrogenase: benD.
- 4-Fluorobenzoate => 4-Fluorocyclohexadiene-cis,cis-1,2-diol-1-carboxylate. 4-Fluorobenzoate + NADH + H+ + Oxygen <=> 4-Fluorocyclohexadiene-cis,cis-1,2-diol-1-carboxylate + NAD+ (R08110, EC 1.14.12.10). Catalysed by benzoate/toluate 1,2-dioxygenase subunit beta: benB; benzoate/toluate 1,2-dioxygenase reductase component: benC.
- 4-Fluorocyclohexadiene-cis,cis-1,2-diol-1-carboxylate => 4-Fluorocatechol. 4-Fluorocyclohexadiene-cis,cis-1,2-diol-1-carboxylate + NAD+ <=> 4-Fluorocatechol + NADH + CO2 + H+ (R08113, EC 1.3.1.25). Catalysed by dihydroxycyclohexadiene carboxylate dehydrogenase: benD.

Name of this pathway: Degradation of aromatic compounds - Vreelandella sp. F11
KEGG pathway vre01220
Class: Pathway map

Microorganisms are known to be capable of degrading diverse chemical substances including man-made chemicals in the environment that are mostly aromatic compounds. This diagram illustrates combination patterns of reaction modules for biodegradation of aromatic compounds, consisting of three main types of ring dihydroxylation modules, followed by meta- or ortho-cleavage modules, together with an optional preprocessing module for converting methyl group to carboxyl group on the aromatic ring.

Modules complete in this genome:
- Benzoate degradation, benzoate => catechol / methylbenzoate => methylcatechol (M00551)
- Catechol ortho-cleavage, catechol => 3-oxoadipate (M00568)
